1768.39 (emmamglass/ProbioticsAndWomensHealth): Ascorbate and aldarate metabolism
Organism: Mycobacterium kansasii
5 reactions and 16 genes.
The model file names no subsystems; reactions are grouped by the subsystem or pathway that their identifiers have in BiGG, VMH, KEGG or MetaCyc, so a group may be only a fragment of its pathway.
Identifiers like mkn:MKAN_20970 are KEGG genes, often of other species, which seem to stand in for this genome's matching genes.

1. D-Glucuronolactone:NAD+ oxidoreductase (rxn02122_c), EC 1.2.1.3
   Glucurone + 2 H2O + NAD <=> D-Glucarate + NADH + 3 H+  (cytosol)
   Genes: mkn:MKAN_20970 or mkn:MKAN_22845 or mkn:MKAN_11260 or mkn:MKAN_16070 or mkn:MKAN_16665 or mkn:MKAN_07650 or mkn:MKAN_07165 or mkn:MKAN_09825 or mkn:MKAN_05790 or mfj:MFLOJ_55470 or mxe:MYXE_01740

2. L-ascorbate 6-phosphate lactonase (rxn07492_c), EC 3.1.1.-
   L-Ascorbate 6-phosphate + H2O <=> 3-keto-L-gulonate-6-phosphate  (cytosol)
   Genes: chit:FW415_18370 or pbk:Back11_20440 or lbq:CKQ53_05670

3. AA oxidase (rxn38163_c), EC 1.10.3.3
   2 L-Ascorbate + O2 + 2 H+ => 2 Dehydroascorbate + 2 H2O  (cytosol)
   Genes: mpsy:CEK71_08100

4. L-Gulono-1,4-Lactone:Oxygen 2-Oxidoreductase (rxn02279_c), EC 1.1.3.8
   L-Gulonolactone + O2 => L-xylo-Hexulonolactone + H2O2  (cytosol)
   Genes: riv:Riv7116_6302

5. rxn00449 (rxn00449_c), EC 1.1.3.8
   L-Ascorbate + H+ <=> L-xylo-Hexulonolactone  (cytosol)
   Genes: riv:Riv7116_6302

Genes: mkn:MKAN_20970, mkn:MKAN_22845, mkn:MKAN_11260, mkn:MKAN_16070, mkn:MKAN_16665, mkn:MKAN_07650, mkn:MKAN_07165, mkn:MKAN_09825, mkn:MKAN_05790, mfj:MFLOJ_55470, mxe:MYXE_01740, chit:FW415_18370, pbk:Back11_20440, lbq:CKQ53_05670, mpsy:CEK71_08100, riv:Riv7116_6302